One subsystem of EMBL GEMs Hydrotalea flava, a genome-scale metabolic model of Hydrotalea flava: 50 reactions and 3 genes.
The model file names no subsystems; reactions are grouped by the subsystem or pathway that their identifiers have in BiGG, VMH, KEGG or MetaCyc, so a group may be only a fragment of its pathway.

reaction | equation | compartment | EC | gene rule | PMID
Acyl-(acyl carrier protein):phosphate acyltransferase (C12:0) | Dodecanoyl-ACP (n-C12:0ACP) + H+ + Phosphate → Acyl carrier protein + Dodecanoly-phosphate (n-C12:0) | cytosol | - | WP_074420962.1 | -
Acyl-phosphate:glycerol-3-phosphate acyltransferase (C12:0) | Dodecanoly-phosphate (n-C12:0) + Glycerol 3-phosphate → 1-dodecanoyl-sn-glycerol 3-phosphate + H+ + Phosphate | cytosol | - | - | -
1-tetradecanoyl-sn-glycerol 3-phosphate O-acyltransferase (n-C12:0) | 1-dodecanoyl-sn-glycerol 3-phosphate + Dodecanoyl-ACP (n-C12:0ACP) → Acyl carrier protein + 1,2-didodecanoyl-sn-glycerol 3-phosphate | cytosol | 2.3.1.51 | WP_074417906.1 | -
Acyl-(acyl carrier protein):phosphate acyltransferase (C14:0) | H+ + Myristoyl-ACP (n-C14:0ACP) + Phosphate → Acyl carrier protein + Tetradecanoyl-phosphate (n-C14:0) | cytosol | - | WP_074420962.1 | -
Acyl-phosphate:glycerol-3-phosphate acyltransferase (C14:0) | Glycerol 3-phosphate + Tetradecanoyl-phosphate (n-C14:0) → 1-tetradecanoyl-sn-glycerol 3-phosphate + H+ + Phosphate | cytosol | - | - | -
1-tetradecanoyl-sn-glycerol 3-phosphate O-acyltransferase (n-C14:0) | 1-tetradecanoyl-sn-glycerol 3-phosphate + Myristoyl-ACP (n-C14:0ACP) → Acyl carrier protein + 1,2-ditetradecanoyl-sn-glycerol 3-phosphate | cytosol | 2.3.1.51 | WP_074417906.1 | -
Acyl-(acyl carrier protein):phosphate acyltransferase (C14:1) | H+ + Phosphate + Cis-tetradec-7-enoyl-[acyl-carrier protein] (n-C14:1) → Acyl carrier protein + Tetradecanoyl-phosphate (n-C14:1) | cytosol | - | WP_074420962.1 | -
Acylphosphatase (C14:1) | H2O + Tetradecanoyl-phosphate (n-C14:1) → 2 H+ + Phosphate + Tetradecenoate (n-C14:1) | cytosol | - | - | -
2-acyl-glycerophospho-ethanolamine acyltransferase (n-C14:1) | 2-Acyl-sn-glycero-3-phosphoethanolamine (n-C14:1) + ATP + Tetradecenoate (n-C14:1) → AMP + Phosphatidylethanolamine (ditetradec-7-enoyl, n-C14:1) + Diphosphate | cytosol | - | - | -
2-acyl-glycerophospho-glycerol acyltransferase (n-C14:1) | 2-Acyl-sn-glycero-3-phosphoglycerol (n-C14:1) + ATP + Tetradecenoate (n-C14:1) → AMP + Phosphatidylglycerol (ditetradec-7-enoyl, n-C14:1) + Diphosphate | cytosol | - | - | -
Acyl-(acyl carrier protein):phosphate acyltransferase (C16:0) | H+ + Palmitoyl-ACP (n-C16:0ACP) + Phosphate → Acyl carrier protein + Hexadecanoyl-phosphate (n-C16:0) | cytosol | - | WP_074420962.1 | -
Acyl-phosphate:glycerol-3-phosphate acyltransferase (C16:0) | Glycerol 3-phosphate + Hexadecanoyl-phosphate (n-C16:0) → 1-hexadecanoyl-sn-glycerol 3-phosphate + H+ + Phosphate | cytosol | - | - | -
1-hexadecanoyl-sn-glycerol 3-phosphate O-acyltransferase (n-C16:0) | 1-hexadecanoyl-sn-glycerol 3-phosphate + Palmitoyl-ACP (n-C16:0ACP) → Acyl carrier protein + 1,2-dihexadecanoyl-sn-glycerol 3-phosphate | cytosol | 2.3.1.51 | WP_074417906.1 | -
Acyl-(acyl carrier protein):phosphate acyltransferase (C16:1) | H+ + Cis-hexadec-9-enoyl-[acyl-carrier protein] (n-C16:1) + Phosphate → Acyl carrier protein + Hexadecanoyl-phosphate (n-C16:1) | cytosol | - | WP_074420962.1 | -
Acyl-phosphate:glycerol-3-phosphate acyltransferase (C16:1) | Glycerol 3-phosphate + Hexadecanoyl-phosphate (n-C16:1) → 1-hexadec-9-enoyl-sn-glycerol 3-phosphate + H+ + Phosphate | cytosol | - | - | -
1-hexadec-7-enoyl-sn-glycerol 3-phosphate O-acyltransferase (n-C16:1) | 1-hexadec-9-enoyl-sn-glycerol 3-phosphate + Cis-hexadec-9-enoyl-[acyl-carrier protein] (n-C16:1) → Acyl carrier protein + 1,2-dihexadec-9-enoyl-sn-glycerol 3-phosphate | cytosol | 2.3.1.51 | WP_074417906.1 | -
Acyl-(acyl carrier protein):phosphate acyltransferase (C18:0) | H+ + Octadecanoyl-ACP (n-C18:0ACP) + Phosphate → Acyl carrier protein + Octadecanoyl-phosphate (n-C18:0) | cytosol | - | WP_074420962.1 | -
Acyl-phosphate:glycerol-3-phosphate acyltransferase (C18:0) | Glycerol 3-phosphate + Octadecanoyl-phosphate (n-C18:0) → 1-octadecanoyl-sn-glycerol 3-phosphate + H+ + Phosphate | cytosol | - | - | -
1-octadecanoyl-sn-glycerol 3-phosphate O-acyltransferase (n-C18:0) | 1-octadecanoyl-sn-glycerol 3-phosphate + Octadecanoyl-ACP (n-C18:0ACP) → Acyl carrier protein + 1,2-dioctadecanoyl-sn-glycerol 3-phosphate | cytosol | 2.3.1.51 | WP_074417906.1 | -
Acyl-(acyl carrier protein):phosphate acyltransferase (C18:1) | H+ + Cis-octadec-11-enoyl-[acyl-carrier protein] (n-C18:1) + Phosphate → Acyl carrier protein + Octadecanoyl-phosphate (n-C18:1) | cytosol | - | WP_074420962.1 | -
Acyl-phosphate:glycerol-3-phosphate acyltransferase (C18:1) | Glycerol 3-phosphate + Octadecanoyl-phosphate (n-C18:1) → 1-octadec-11-enoyl-sn-glycerol 3-phosphate + H+ + Phosphate | cytosol | - | - | -
1-octadec-7-enoyl-sn-glycerol 3-phosphate O-acyltransferase (n-C18:1) | 1-octadec-11-enoyl-sn-glycerol 3-phosphate + Cis-octadec-11-enoyl-[acyl-carrier protein] (n-C18:1) → Acyl carrier protein + 1,2-dioctadec-11-enoyl-sn-glycerol 3-phosphate | cytosol | 2.3.1.51 | WP_074417906.1 | -
Acylphosphatase (C18:1) | H2O + Octadecanoyl-phosphate (n-C18:1) → 2 H+ + Octadecenoate (n-C18:1) + Phosphate | cytosol | - | - | -
2-acyl-glycerophospho-ethanolamine acyltransferase (n-C18:1) | 2-Acyl-sn-glycero-3-phosphoethanolamine (n-C18:1) + ATP + Octadecenoate (n-C18:1) → AMP + Phosphatidylethanolamine (dioctadec-11-enoyl, n-C18:1) + Diphosphate | cytosol | - | - | -
Aldose reductase (acetol) | Acetol + H+ + NADH → (R)-Propane-1,2-diol + NAD+ | cytosol | - | - | -
Lysophospholipase L2 (2-acylglycerophosphotidate, n-C12:0) | 2-dodecanoyl-sn-glycerol 3-phosphate + H2O → Dodecanoate (n-C12:0) + Glycerol 3-phosphate + 2 H+ | cytosol | 3.1.1.5 | - | -
2-acyl-glycerophospho-ethanolamine acyltransferase (n-C12:0) | 2-Acyl-sn-glycero-3-phosphoethanolamine (n-C12:0) + ATP + Dodecanoate (n-C12:0) → AMP + Phosphatidylethanolamine (didodecanoyl, n-C12:0) + Diphosphate | cytosol | - | - | -
Glycerol-3-phosphate dehydrogenase (NAD) | Glycerol 3-phosphate + NAD+ ⇌ Dihydroxyacetone phosphate + H+ + NADH | cytosol | 1.1.1.94 | WP_075051809.1 | -
Lysophospholipase L2 (2-acylglycerophosphotidate, n-C14:0) | 2-tetradecanoyl-sn-glycerol 3-phosphate + H2O → Glycerol 3-phosphate + 2 H+ + Tetradecanoate (n-C14:0) | cytosol | 3.1.1.5 | - | -
2-acyl-glycerophospho-ethanolamine acyltransferase (n-C14:0) | 2-Acyl-sn-glycero-3-phosphoethanolamine (n-C14:0) + ATP + Tetradecanoate (n-C14:0) → AMP + Phosphatidylethanolamine (ditetradecanoyl, n-C14:0) + Diphosphate | cytosol | - | - | -
Lysophospholipase L2 (2-acylglycerophosphotidate, n-C16:0) | 2-hexadecanoyl-sn-glycerol 3-phosphate + H2O → Glycerol 3-phosphate + 2 H+ + Hexadecanoate (n-C16:0) | cytosol | 3.1.1.5 | - | -
2-acyl-glycerophospho-ethanolamine acyltransferase (n-C16:0) | 2-Acyl-sn-glycero-3-phosphoethanolamine (n-C16:0) + ATP + Hexadecanoate (n-C16:0) → AMP + Phosphatidylethanolamine (dihexadecanoyl, n-C16:0) + Diphosphate | cytosol | 2.3.1.40 | - | -
Lysophospholipase L2 (2-acylglycerophosphotidate, n-C16:1) | 2-hexadec-9-enoyl-sn-glycerol 3-phosphate + H2O → Glycerol 3-phosphate + 2 H+ + Hexadecenoate (n-C16:1) | cytosol | - | - | -
Lysophospholipase L2 (2-acylglycerophosphotidate, n-C18:0) | 2-octadecanoyl-sn-glycerol 3-phosphate + H2O → Glycerol 3-phosphate + 2 H+ + Octadecanoate (n-C18:0) | cytosol | 3.1.1.5 | - | -
2-acyl-glycerophospho-ethanolamine acyltransferase (n-C18:0) | 2-Acyl-sn-glycero-3-phosphoethanolamine (n-C18:0) + ATP + Octadecanoate (n-C18:0) → AMP + Phosphatidylethanolamine (dioctadecanoyl, n-C18:0) + Diphosphate | cytosol | 2.3.1.40 | - | -
Lysophospholipase L2 (2-acylglycerophosphotidate, n-C18:1) | 2-octadec-11-enoyl-sn-glycerol 3-phosphate + H2O → Glycerol 3-phosphate + 2 H+ + Octadecenoate (n-C18:1) | cytosol | - | - | -
Phospholipase A1 (phosphatidate, n-C12:0) (periplasm) | H2O + 1,2-didodecanoyl-sn-glycerol 3-phosphate → 2-dodecanoyl-sn-glycerol 3-phosphate + Dodecanoate (n-C12:0) | periplasm | 3.1.1.32 | - | -
Phospholipase A1 (phosphatidate, n-C14:0) (periplasm) | H2O + 1,2-ditetradecanoyl-sn-glycerol 3-phosphate → 2-tetradecanoyl-sn-glycerol 3-phosphate + Tetradecanoate (n-C14:0) | periplasm | 3.1.1.32 | - | -
Phospholipase A1 (phosphatidate, n-C16:0) (periplasm) | H2O + 1,2-dihexadecanoyl-sn-glycerol 3-phosphate → 2-hexadecanoyl-sn-glycerol 3-phosphate + Hexadecanoate (n-C16:0) | periplasm | 3.1.1.32 | - | -
Phospholipase A1 (phosphatidate, n-C16:1) (periplasm) | H2O + 1,2-dihexadec-9-enoyl-sn-glycerol 3-phosphate → 2-hexadec-9-enoyl-sn-glycerol 3-phosphate + Hexadecenoate (n-C16:1) | periplasm | - | - | -
Phospholipase A1 (phosphatidate, n-C18:0) (periplasm) | H2O + 1,2-dioctadecanoyl-sn-glycerol 3-phosphate → 2-octadecanoyl-sn-glycerol 3-phosphate + Octadecanoate (n-C18:0) | periplasm | 3.1.1.32 | - | -
Phospholipase A1 (phosphatidate, n-C18:1) (periplasm) | H2O + 1,2-dioctadec-11-enoyl-sn-glycerol 3-phosphate → 2-octadec-11-enoyl-sn-glycerol 3-phosphate + Octadecenoate (n-C18:1) | periplasm | - | - | -
Phospholipase A1 (phosphatidylethanolamine, n-C12:0) (periplasm) | H2O + Phosphatidylethanolamine (didodecanoyl, n-C12:0) → 2-Acyl-sn-glycero-3-phosphoethanolamine (n-C12:0) + Dodecanoate (n-C12:0) + H+ | periplasm | - | - | -
Phospholipase A1 (phosphatidylethanolamine, n-C14:0) (periplasm) | H2O + Phosphatidylethanolamine (ditetradecanoyl, n-C14:0) → 2-Acyl-sn-glycero-3-phosphoethanolamine (n-C14:0) + H+ + Tetradecanoate (n-C14:0) | periplasm | - | - | -
Phospholipase A1 (phosphatidylethanolamine, n-C14:1) (periplasm) | H2O + Phosphatidylethanolamine (ditetradec-7-enoyl, n-C14:1) → 2-Acyl-sn-glycero-3-phosphoethanolamine (n-C14:1) + H+ + Tetradecenoate (n-C14:1) | periplasm | - | - | -
Phospholipase A1 (phosphatidylethanolamine, n-C16:0) (periplasm) | H2O + Phosphatidylethanolamine (dihexadecanoyl, n-C16:0) → 2-Acyl-sn-glycero-3-phosphoethanolamine (n-C16:0) + H+ + Hexadecanoate (n-C16:0) | periplasm | 3.1.1.32 | - | -
Phospholipase A1 (phosphatidylethanolamine, n-C18:0) (periplasm) | H2O + Phosphatidylethanolamine (dioctadecanoyl, n-C18:0) → 2-Acyl-sn-glycero-3-phosphoethanolamine (n-C18:0) + H+ + Octadecanoate (n-C18:0) | periplasm | 3.1.1.32 | - | -
Phospholipase A1 (phosphatidylethanolamine, n-C18:1) (periplasm) | H2O + Phosphatidylethanolamine (dioctadec-11-enoyl, n-C18:1) → 2-Acyl-sn-glycero-3-phosphoethanolamine (n-C18:1) + H+ + Octadecenoate (n-C18:1) | periplasm | - | - | -
Phospholipase A1 (phosphatidylglycerol, n-C14:1) (periplasm) | H2O + Phosphatidylglycerol (ditetradec-7-enoyl, n-C14:1) → 2-Acyl-sn-glycero-3-phosphoglycerol (n-C14:1) + H+ + Tetradecenoate (n-C14:1) | periplasm | - | - | -
Sulfite reductase | 5 H+ + 3 NADH + Sulfite → 3 H2O + Hydrogen sulfide + 3 NAD+ | cytosol | - | - | -

Subsystem: Glycerophospholipid metabolism